One subsystem of AGORA2 Cutibacterium acnes HL050PA3, a genome-scale metabolic model of Cutibacterium acnes HL050PA3, version 2.01: 10 reactions and 20 genes.

- 3,4-Dihydroxymandelaldehyde + H+ + NADH ⇌ 3,4-Dihydroxyphenylethyleneglycol + NAD+ in the cytosol. 3, 4-Dihydroxyphenylethyleneglycol:NAD+ Oxidoreductase (EC 1.1.1.1), encoded by HMPREF9600_RS08150 or HMPREF9600_RS06975 or HMPREF9600_RS10605 or WP_002520084.1 or WP_002515577.1 or HMPREF9600_RS02585.
- 2-Hydroxyhepta-2-4-dienedioate ⇌ 2-Oxohept-3-ene-1,7-dioate in the cytosol. 2-hydroxyhepta-2,4-diene-1,7-dioate isomerase (EC 4.1.1.68), encoded by WP_002516499.1.
- L-Arogenate + NAD+ ⇌ CO2 + NADH + L-tyrosine in the cytosol. Arogenate dehydrogenase (NAD+) (EC 1.3.1.43), encoded by 765102.3.1962_22.peg.
- L-Arogenate + NADP+ ⇌ CO2 + NADPH + L-tyrosine in the cytosol. Arogenate dehydrogenase (NADP+) (EC 1.3.1.78), encoded by HMPREF9600_RS01930.
- 2-Oxoglutarate + L-tyrosine ⇌ 3-(4-hydroxyphenyl)pyruvate + L-glutamate in the cytosol. Tyrosine Transaminase (EC 2.6.1.1, 2.6.1.5, 2.6.1.57, 2.6.1.9), encoded by 765102.3.127_17.peg or 765102.3.1609_21.peg or 765102.3.1610_21.peg or 765102.3.1904_20.peg.
- 2 3-(4-hydroxyphenyl)pyruvate + O2 → 2 4-hydroxyphenylacetate + 2 CO2 in the cytosol. 4-Hydroxyphenylpyruvate:oxygen oxidoreductase (decarboxylating), encoded by WP_002516994.1.
- Maleylpyruvate ⇌ 3-Fumarylpyruvate in the cytosol. 3-Maleylpyruvate cis-trans-isomerase, encoded by WP_002525657.1 or WP_074323604.1.
- NADP+ + Prephenate → 3-(4-hydroxyphenyl)pyruvate + CO2 + NADPH in the cytosol. PrephenateNADP+ oxidoreductase(decarboxylating) (EC 1.3.1.13), encoded by WP_011183816.1.
- ATP + H+ + Protein tyrosine ⇌ Protein Tyrosine Phosphate + ADP in the cytosol. ATP:[protein]-L-tyrosine O-phosphotransferase (receptor-type), encoded by WP_032500005.1 or WP_002515030.1.
- S-Adenosyl-L-methionine + Tyramine → N-methyltyraminium + S-Adenosyl-L-homocysteine + H+ in the cytosol. Catechol O-Methyltransferase (EC 2.1.1.6), encoded by HMPREF9600_RS08690.

Genes: HMPREF9600_RS08150, HMPREF9600_RS06975, HMPREF9600_RS10605, WP_002520084.1, WP_002515577.1, HMPREF9600_RS02585, WP_002516994.1, WP_002516499.1, 765102.3.1962_22.peg, HMPREF9600_RS01930, WP_002525657.1, WP_074323604.1, WP_011183816.1, WP_032500005.1, WP_002515030.1, HMPREF9600_RS08690, 765102.3.127_17.peg, 765102.3.1609_21.peg, 765102.3.1610_21.peg, 765102.3.1904_20.peg

Subsystem: Tyrosine metabolism